Purine metabolism in Oryza sativa Japonica Group
Subsystem of No description (dengxiao01/model_contorl), a genome-scale metabolic model of Oryza sativa Japonica Group. It holds 3 reactions and 3 genes.
The model file names no subsystems; reactions are grouped by the subsystem or pathway that their identifiers have in BiGG, VMH, KEGG or MetaCyc, so a group may be only a fragment of its pathway.

- NH4(+) + (S)-ureidoglycolate <=> (S)-2-ureidoglycine + H2O in the generic compartment 1. mnxr109676 (EC 3.5.3.-, 3.5.3.26), encoded by UGLYAH;UGHY;Os07g0495000;LOC_Os07g31270;OJ1058_B11.119;OsJ_24321.
- CO2 + NH4(+) + (S)-2-ureidoglycine <=> 2 H(+) + allantoate + H2O in the generic compartment 1. mnxr107497 (EC 3.5.3.9), encoded by AAH;Os06g0665500;LOC_Os06g45480;OsJ_22281;P0473H04.24.
- H(+) + allantoate <=> (S)-allantoin + H2O in the generic compartment 1. mnxr107498 (EC 3.5.2.5), encoded by ALN;Os04g0680400;LOC_Os04g58390;OsJ_16648.

Genes: AAH;Os06g0665500;LOC_Os06g45480;OsJ_22281;P0473H04.24, ALN;Os04g0680400;LOC_Os04g58390;OsJ_16648, UGLYAH;UGHY;Os07g0495000;LOC_Os07g31270;OJ1058_B11.119;OsJ_24321